91892.16 (emmamglass/PATHGENN): Pentose phosphate pathway
Organism: Legionella pneumophila subsp. fraseri
17 reactions and 20 genes.
The model file names no subsystems; reactions are grouped by the subsystem or pathway that their identifiers have in BiGG, VMH, KEGG or MetaCyc, so a group may be only a fragment of its pathway.
The model names genes by KEGG entries, such as lpf:lpl0093. These are probably homologs, not this organism's own genes.

1. 5-phosphoribose isomerase, EC 5.3.1.6
   ribose-5-phosphate ⇌ D-Ribulose5-phosphate  (cytosol)
   Genes: lpf:lpl0093

2. Erythrose-4-Phosphate Epimerase, EC 5.1.3.1
   D-Ribulose5-phosphate ⇌ D-Xylulose5-phosphate  (cytosol)
   Genes: lph:LPV_0785

3. Transketolase, EC 2.2.1.1
   D-Xylulose5-phosphate + alpha-D-Ribose 5-phosphate ⇌ Glyceraldehyde3-phosphate + Sedoheptulose7-phosphate  (cytosol)
   Genes: lpn:lpg0139

4. 2-Deoxy-D-Ribose-5-Phosphate Acetaldehyde-Lyase (D-Glyceraldehyde-3-Phosphate-Forming), EC 4.1.2.4
   deoxyribose-5-phosphate ⇌ Acetaldehyde + Glyceraldehyde3-phosphate  (cytosol)
   Genes: tid:Thein_0176 or lpc:LPC_0849

5. 2-Dehydro-3-Deoxy-D-Gluconate-6-Phosphate D-Glyceraldehyde-3-Phosphate-Lyase, EC 4.1.2.-, 4.1.2.14
   2-Keto-3-deoxy-6-phosphogluconate ⇌ Pyruvate + Glyceraldehyde3-phosphate  (cytosol)
   Genes: lph:LPV_1076 or lpf:lpl0463

6. D-Fructose 6-phosphate:D-glyceraldehyde-3-phosphate glycolaldehyde transferase, EC 2.2.1.1
   D-Xylulose5-phosphate + D-Erythrose4-phosphate ⇌ Glyceraldehyde3-phosphate + 6-O-phosphonato-beta-D-fructofuranose  (cytosol)
   Genes: lpn:lpg0139

7. Phosphogluconate Dehydrogenase (Decarboxylating), EC 1.1.1.351, 1.1.1.44
   NADP + 6-Phospho-D-gluconate ⇌ NADPH + CO2 + D-Ribulose5-phosphate  (cytosol)
   Genes: snu:SPNA45_01674

8. 6-phosphoglucose dehydrogenase, EC 1.1.1.49
   NADP + beta-D-Glucose 6-phosphate ⇌ 6-phospho-D-glucono-1-5-lactone + NADPH + H+  (cytosol)
   Genes: lph:LPV_0517

9. 6-Phosphogluconolactonase, EC 3.1.1.31
   H2O + 6-phospho-D-glucono-1-5-lactone ⇌ H+ + 6-Phospho-D-gluconate  (cytosol)
   Genes: lph:LPV_0518

10. 6-Phospho-D-gluconate hydro-lyase(2-dehydro-3-deoxy-6-phospho-D-gluconate-forming), EC 4.2.1.12
   6-Phospho-D-gluconate → 2-Dehydro-3-deoxy-D-galactonate 6-phosphate + H2O  (cytosol)
   Genes: lpo:LPO_0478

11. Gluconokinase, EC 2.7.1.12
   GLCN + ATP ⇌ ADP + H+ + 6-Phospho-D-gluconate  (cytosol)
   Genes: roo:G5S37_15135

12. Phosphoglucomutase, EC 5.4.2.2, 5.4.2.7
   Ribose 1-phosphate ⇌ alpha-D-Ribose 5-phosphate  (cytosol)
   Genes: lpn:lpg0639 or salx:SALLE_v1c03860 or lph:LPV_2811

13. 2-Deoxy-D-ribose 1-phosphate 1,5-phosphomutase, EC 5.4.2.7
   deoxyribose-1-phosphate ⇌ deoxyribose-5-phosphate  (cytosol)
   Genes: lpn:lpg0639

14. beta-D-Glucose:NADP+ 1-oxoreductase, EC 1.1.1.119, 1.1.1.47
   NADP + beta-D-Glucose ⇌ Gluconolactone + NADPH + H+  (cytosol)
   Genes: bam:Bamb_6448 or phau:PH4a_17035

15. beta-D-Glucose:NAD+ 1-oxoreductase, EC 1.1.1.118, 1.1.1.47
   NAD + beta-D-Glucose ⇌ NADH + H+ + Gluconolactone  (cytosol)
   Genes: bam:Bamb_6448 or phau:PH4a_17035

16. D-glucose:ubiquinone oxidoreductase, EC 1.1.5.2
   Q + ALPHA-D-GLUCOSE ⇌ Gluconolactone + QH2  (cytosol)
   Genes: emar:D1013_06910

17. 5-phosphoribose pyrophosphorylase, EC 2.7.6.1
   ATP + ribose-5-phosphate ⇌ AMP + H+ + PRPP  (cytosol)
   Genes: lpu:LPE509_01086 or lph:LPV_0652

Genes: tid:Thein_0176, lpc:LPC_0849, lpf:lpl0093, lpo:LPO_0478, lph:LPV_0785, lph:LPV_0517, lpn:lpg0639, salx:SALLE_v1c03860, lph:LPV_2811, bam:Bamb_6448, phau:PH4a_17035, lph:LPV_1076, lpf:lpl0463, lpu:LPE509_01086, lph:LPV_0652, roo:G5S37_15135, emar:D1013_06910, lph:LPV_0518, lpn:lpg0139, snu:SPNA45_01674